Phenylalanine, tyrosine and tryptophan biosynthesis in an organism or community that the file does not name
Subsystem of bin17.fa_assembly.RAST.mdl (vicru93/Community-scale-metabolic-modelling-in-AD), a genome-scale metabolic model of an organism or community that the file does not name. It holds 6 reactions and 6 genes.
The model file names no subsystems; reactions are grouped by the subsystem or pathway that their identifiers have in BiGG, VMH, KEGG or MetaCyc, so a group may be only a fragment of its pathway.

1. Shikimate:NADP+ 3-oxidoreductase, EC 1.1.1.282, 1.1.1.25
   NADP + Shikimate <-> NADPH + H+ + 3-Dehydroshikimate  (cytosol)
   Genes: bin17.fa_assembly.RAST.CDS.133_mRNA and bin17.fa_assembly.RAST.CDS.133
   Rhea 17740, 17739; KEGG R02413; MetaNetX MNXR104378

2. L-arogenate:2-oxoglutarate aminotransferase, EC 2.6.1.78, 2.6.1.57
   Oxaloacetate + Pretyrosine <-> L-Aspartate + Prephenate  (cytosol)
   Genes: bin17.fa_assembly.RAST.CDS.2036 and bin17.fa_assembly.RAST.CDS.1325
   Rhea 20448; KEGG R01731; MetaNetX MNXR107146

3. Prephenate:NADP+ oxidoreductase(decarboxylating), EC 1.3.1.13
   NADP + Prephenate -> NADPH + CO2 + p-hydroxyphenylpyruvate  (cytosol)
   Rhea 21643; KEGG R01730; MetaNetX MNXR103122

4. prephenate hydro-lyase (decarboxylating; phenylpyruvate-forming), EC 4.2.1.51, 4.2.1.91
   H+ + Prephenate -> H2O + CO2 + Phenylpyruvate  (cytosol)
   Rhea 21651; KEGG R01373; MetaNetX MNXR126086, MNXR138717

5. Phosphoenolpyruvate:D-erythrose-4-phosphate C-(1-carboxyvinyl)transferase (phosphate hydrolysing, 2-carboxy-2-oxoethyl-forming), EC 4.1.2.15, 2.5.1.54
   H2O + Phosphoenolpyruvate + D-Erythrose4-phosphate -> Phosphate + DAHP  (cytosol)
   Genes: bin17.fa_assembly.RAST.CDS.2056 and bin17.fa_assembly.RAST.CDS.2056_mRNA
   Rhea 14720; KEGG R01826; MetaNetX MNXR97218

6. Chorismate pyruvatemutase, EC 5.4.99.5
   Chorismate -> Prephenate  (cytosol)
   Rhea 13900; KEGG R01715; MetaNetX MNXR96708